Pathway: D-Amino acid metabolism - Vibrio sp. J383
KEGG pathway viz00470
Organism: Vibrio sp. J383 (Prokaryotes > Bacteria > other Gammaproteobacteria > Vibrio)
The steps and any description are KEGG's general ones. This genome's genes are matched to them by orthology.
Only part of this genome's gene assignments is listed here.
Class: Metabolism > Metabolism of other amino acids

## Reactions
- L-Alanine <=> D-Alanine (R00401, EC 5.1.1.1). Catalysed by alanine racemase: alr (M4S28_02705).
- D-Glutamine => D-Glutamate. D-Glutamine + H2O <=> D-Glutamate + Ammonia (R01579, EC 3.5.1.2). Catalysed by glutaminase: glsB (M4S28_15420).
- D-Glutamate => UDP-N-acetylmuramoyl-L-alanyl-D-glutamate. ATP + UDP-N-acetylmuramoyl-L-alanine + D-Glutamate <=> ADP + Orthophosphate + UDP-N-acetylmuramoyl-L-alanyl-D-glutamate (R02783, EC 6.3.2.9). Catalysed by UDP-N-acetylmuramoylalanine--D-glutamate ligase: murD (M4S28_03520).
- N-Acetyl-D-glutamate <=> N-Acetyl-L-glutamate (R13097, EC 5.1.1.25). Catalysed by L-Ala-D/L-Glu epimerase / N-acetyl-D-glutamate racemase: ycjG (M4S28_16920).
- L-Glutamate <=> D-Glutamate (R00260, EC 5.1.1.3). Catalysed by glutamate racemase: murI (M4S28_00550).
- LL-2,6-Diaminoheptanedioate <=> meso-2,6-Diaminoheptanedioate (R02735, EC 5.1.1.7). Catalysed by diaminopimelate epimerase: dapF (M4S28_00780).
